Carbon fixation in photosynthetic organisms - Chlamydia psittaci RD1
KEGG pathway chr00710
Organism: Chlamydia psittaci RD1 (Prokaryotes > Bacteria > Chlamydiota > Chlamydia)
Derived from the reference map by orthology, which does not show that the pathway is active here.
Class: Metabolism > Energy metabolism

## Reductive pentose phosphate cycle (Calvin cycle) (module M00165, partly present)
(1) CO2 + D-Ribulose 1,5-bisphosphate => 3-Phospho-D-glycerate. Reaction R00024. No gene is listed for this step.
(2) 3-Phospho-D-glycerate => 3-Phospho-D-glyceroyl phosphate. ATP + 3-Phospho-D-glycerate <=> ADP + 3-Phospho-D-glyceroyl phosphate (R01512, EC 2.7.2.3). Catalysed by phosphoglycerate kinase: pgk (Cpsi_0731).
(3) 3-Phospho-D-glyceroyl phosphate => D-Glyceraldehyde 3-phosphate. D-Glyceraldehyde 3-phosphate + Orthophosphate + NAD+ <=> 3-Phospho-D-glyceroyl phosphate + NADH + H+ (R01061, EC 1.2.1.12). Catalysed by glyceraldehyde 3-phosphate dehydrogenase (phosphorylating): gapA (Cpsi_1271).
(4) D-Glyceraldehyde 3-phosphate <=> Glycerone phosphate (R01015, EC 5.3.1.1). Catalysed by triosephosphate isomerase (TIM): tpiA (Cpsi_3131).
(5) D-Glyceraldehyde 3-phosphate + Glycerone phosphate => D-Fructose 1,6-bisphosphate. D-Fructose 1,6-bisphosphate <=> Glycerone phosphate + D-Glyceraldehyde 3-phosphate (R01068, EC 4.1.2.13). Catalysed by fructose-bisphosphate aldolase, class I: fbaB (Cpsi_4911).
(6) D-Fructose 1,6-bisphosphate => D-Fructose 6-phosphate. Reaction R00762. No gene is listed for this step.
(7) D-Fructose 6-phosphate + D-Glyceraldehyde 3-phosphate <=> D-Erythrose 4-phosphate + D-Xylulose 5-phosphate (R01067, EC 2.2.1.1). Catalysed by transketolase: Cpsi_8571.
(8) D-Erythrose 4-phosphate + Glycerone phosphate => Sedoheptulose 1,7-bisphosphate. Sedoheptulose 1,7-bisphosphate <=> Glycerone phosphate + D-Erythrose 4-phosphate (R01829, EC 4.1.2.13). Catalysed by fructose-bisphosphate aldolase, class I: fbaB.
(9) From the product of step 7: D-Erythrose 4-phosphate + D-Fructose 6-phosphate => Sedoheptulose 7-phosphate + D-Glyceraldehyde 3-phosphate. Sedoheptulose 7-phosphate + D-Glyceraldehyde 3-phosphate <=> D-Erythrose 4-phosphate + D-Fructose 6-phosphate (R08575, EC 2.2.1.2). Catalysed by transaldolase: talA (Cpsi_6731).
(10) From the product of step 8: Sedoheptulose 1,7-bisphosphate => Sedoheptulose 7-phosphate. Reaction R01845. No gene is listed for this step.
(11) Sedoheptulose 7-phosphate + D-Glyceraldehyde 3-phosphate <=> D-Ribose 5-phosphate + D-Xylulose 5-phosphate (R01641, EC 2.2.1.1). Catalysed by transketolase: Cpsi_8571.
(12) D-Ribose 5-phosphate <=> D-Ribulose 5-phosphate (R01056, EC 5.3.1.6). Catalysed by ribose 5-phosphate isomerase A: Cpsi_6211.
(13) From the product of step 11: D-Xylulose 5-phosphate => D-Ribulose 5-phosphate. D-Ribulose 5-phosphate <=> D-Xylulose 5-phosphate (R01529, EC 5.1.3.1). Catalysed by ribulose-phosphate 3-epimerase: Cpsi_5441.
(14) D-Ribulose 5-phosphate => D-Ribulose 1,5-bisphosphate. Reaction R01523. No gene is listed for this step.

## Further reactions
  Oxaloacetate => (S)-Malate. (S)-Malate + NAD+ <=> Oxaloacetate + NADH + H+ (R00342, EC 1.1.1.37). Catalysed by malate dehydrogenase: Cpsi_7181.
